Porphyrin and chlorophyll metabolism in Oscillibacter sp. 57_20
Subsystem of 1897011.0 (lanl/friendlyNets), a genome-scale metabolic model of Oscillibacter sp. 57_20. It holds 14 reactions and 2 genes.
The model file names no subsystems; reactions are grouped by the subsystem or pathway that their identifiers have in BiGG, VMH, KEGG or MetaCyc, so a group may be only a fragment of its pathway.

1. L-Glutamate:tRNA(Glu) ligase (AMP-forming), EC 6.1.1.17, 6.1.1.24
   tRNA-Glu + ATP + L-Glutamate -> L-Glutamyl-tRNA-Glu + PPi + AMP + H+  (cytosol)
   Genes: OLA39934.1

2. 5-aminolevulinate hydro-lyase (adding 5-aminolevulinate and cyclizing; porphobilinogen-forming), EC 4.2.1.24
   2 5-Aminolevulinate -> 2 H2O + H+ + Porphobilinogen  (cytosol)

3. porphobilinogen:(4-[2-carboxyethyl]-3-[carboxymethyl]pyrrol-2-yl)methyltransferase (hydrolysing), EC 2.5.1.61, 4.3.1.8
   4 Porphobilinogen + H2O -> Hydroxymethylbilane + 4 NH3  (cytosol)

4. Hydroxymethylbilane hydro-lyase(cyclizing), EC 4.2.1.75
   Hydroxymethylbilane -> UroporphyrinogenIII + H2O  (cytosol)

5. S-Adenosyl-L-methionine:uroporphyrin-III C-methyltransferase, EC 2.1.1.107
   2 S-Adenosyl-L-methionine + UroporphyrinogenIII -> 2 S-Adenosyl-homocysteine + H+ + Precorrin 2  (cytosol)

6. S-Adenosyl-L-methionine:uroporphyrin-III C-methyltransferase, EC 1.3.1.76
   Precorrin 2 + NAD -> Sirohydrochlorin + NADH + 2 H+  (cytosol)

7. S-Adenosyl-L-methionine:uroporphyrin-III C-methyltransferase, EC 4.99.1.4
   Sirohydrochlorin + Fe2+ -> 2 H+ + Siroheme  (cytosol)

8. ATP:cobinamide Cobeta-adenosyltransferase, EC 2.5.1.17
   ATP + H+ + Cobinamide -> Triphosphate + Adenosyl cobinamide  (cytosol)

9. Adenosyl cobinamide kinase, EC 2.7.1.156
   Adenosyl cobinamide + ATP -> Adenosyl cobinamide phosphate + ADP + H+  (cytosol)

10. Adenosyl cobinamide phosphate guanyltransferase, EC 2.7.7.62
   GTP + Adenosyl cobinamide phosphate -> Adenosylcobinamide-GDP + PPi + H+  (cytosol)

11. Adenosylcobalamin 5'-phosphate synthase, EC 2.7.8.26
   alpha-Ribazole + Adenosylcobinamide-GDP -> H+ + GMP + Calomide  (cytosol)

12. Nicotinate-nucleotide:dimethylbenzimidazole phospho-D-ribosyltransferase, EC 2.4.2.21
   Nicotinate ribonucleotide + Dimethylbenzimidazole -> H+ + Niacin + alpha-Ribazole 5'-phosphate  (cytosol)

13. alpha-ribazole 5-phosphate phosphatase, EC 3.1.3.73
   alpha-Ribazole 5'-phosphate + H2O -> alpha-Ribazole + Phosphate  (cytosol)
   Genes: OLA41108.1

14. 7(1)-hydroxychlorophyll-a:NAD+ oxidoreductase, EC 1.1.1.294
   NAD + 7(1)-Hydroxychlorophyll a -> NADH + H+ + Chlorophyll b  (cytosol)